starting_model (opencobra/cobratoolbox): Pentose and Glucuronate Interconversions
Organism: Homo sapiens
12 reactions and 6 genes.

1. Arabinose reductase (ARABR), EC 1.1.1.2, 1.1.1.21
   H+ + NADPH + L-arabinose -> NADP+ + L-arabinitol  (cytosol)
   Genes: (AKR1A1) or (AKR7A2) or (AKR1A1) or (AKR1B1)

2. L-arabinitol 4-dehydrogenase (ABTD), EC 1.1.1.12
   NAD+ + L-arabinitol <-> H+ + NADH + L-xylulose  (cytosol)

3. Dehydro-L-gulonate decarboxylase (DGULND), EC 4.1.1.34
   H+ + 3-Dehydro-L-gulonate <-> CO2 + L-xylulose  (cytosol)

4. Xylulose reductase (XYLUR), EC 1.1.1.10
   H+ + NADPH + L-xylulose <-> NADP+ + xylitol  (cytosol)
   Genes: DCXR

5. XYLTD_Dr
   NAD+ + xylitol <-> H+ + NADH + D-xylulose  (cytosol)

6. Xylulokinase (XYLK), EC 2.7.1.17
   ATP(4-) + D-xylulose -> H+ + ADP + D-xylulose 5-phosphate(2-)  (cytosol)
   Genes: XYLB

7. L-gulonate 3-dehydrogenase (GULN3D), EC 1.1.1.45
   NAD+ + L-gulonate <-> H+ + NADH + 3-Dehydro-L-gulonate  (cytosol)

8. Gulonate dehydrogenase, endoplasmic reticulum (GULNDer), EC 1.1.1.19, 1.1.1.2
   H+ + NADPH + D-Glucuronate <-> NADP+ + L-gulonate  (endoplasmic reticulum)

9. RBK_D
   ATP(4-) + D-ribulose -> H+ + ADP + D-ribulose 5-phosphate(2-)  (cytosol)
   Genes: RBKS

10. UDPglucuronate uridine-monophosphohydrolase (UDPG1P)
   H2O + UDP-D-glucuronate -> 2 H+ + UMP + D-Glucuronate 1-phosphate  (cytosol)

11. Glucuronate 1-phosphate phosphatase (GUR1PP)
   H2O + D-Glucuronate 1-phosphate -> phosphate + D-Glucuronate  (cytosol)

12. UDP-glucuronate glucuronohydrolase (UDPGNP), EC 2.4.1.17, 3.2.1
   H2O + UDP-D-glucuronate -> H+ + UDP + D-Glucuronate  (cytosol)